One subsystem of AGORA2 Erysipelotrichaceae bacterium 2 2 44A, a genome-scale metabolic model of Erysipelotrichaceae bacterium 2 2 44A, version 2.01: 18 reactions and 7 genes.

1. Hydrolysis of L-alanyl-L-aspartate, EC 3.4.11.23
   L-alanyl-L-aspartate + H2O <-> L-alanine + L-aspartate  (cytosol)
   Genes: (HMPREF9022_RS00190 or HMPREF9022_RS19490) or (HMPREF9022_RS20140 or HMPREF9022_RS21820) or HMPREF9022_RS20000 or HMPREF9022_RS16760 or (HMPREF9022_RS16760 or HMPREF9022_RS10800)

2. Hydrolysis of L-alanyl-L-glutamine, EC 3.4.11.23
   L-alanyl-L-glutamine + H2O <-> L-alanine + L-glutamine  (cytosol)
   Genes: (HMPREF9022_RS19490 or HMPREF9022_RS00190) or (HMPREF9022_RS21820 or HMPREF9022_RS20140) or HMPREF9022_RS20000 or HMPREF9022_RS16760 or (HMPREF9022_RS16760 or HMPREF9022_RS10800)

3. Hydrolysis of L-alanyl-L-glutamate, EC 3.4.11.23
   L-alanyl-L-glutamate + H2O <-> L-alanine + L-glutamate  (cytosol)
   Genes: (HMPREF9022_RS19490 or HMPREF9022_RS00190) or (HMPREF9022_RS20140 or HMPREF9022_RS21820) or HMPREF9022_RS20000 or HMPREF9022_RS16760 or (HMPREF9022_RS10800 or HMPREF9022_RS16760)

4. Hydrolysis of L-alanylglycine, EC 3.4.11.23
   L-alanylglycine + H2O <-> L-alanine + Glycine  (cytosol)
   Genes: (HMPREF9022_RS19490 or HMPREF9022_RS00190) or (HMPREF9022_RS20140 or HMPREF9022_RS21820) or HMPREF9022_RS20000 or HMPREF9022_RS16760 or (HMPREF9022_RS10800 or HMPREF9022_RS16760)

5. Hydrolysis of L-alanyl-L-histidine, EC 3.4.11.23
   L-alanyl-L-histidine + H2O <-> L-alanine + L-histidine  (cytosol)
   Genes: (HMPREF9022_RS00190 or HMPREF9022_RS19490) or (HMPREF9022_RS21820 or HMPREF9022_RS20140) or HMPREF9022_RS20000 or HMPREF9022_RS16760 or (HMPREF9022_RS10800 or HMPREF9022_RS16760)

6. Hydrolysis of L-alanyl-L-leucine, EC 3.4.11.23
   L-alanyl-L-leucine + H2O <-> L-alanine + L-leucine  (cytosol)
   Genes: (HMPREF9022_RS19490 or HMPREF9022_RS00190) or (HMPREF9022_RS21820 or HMPREF9022_RS20140) or HMPREF9022_RS20000 or HMPREF9022_RS16760 or (HMPREF9022_RS10800 or HMPREF9022_RS16760)

7. Hydrolysis of L-alanyl-L-threonine, EC 3.4.11.23
   L-alanyl-L-threonine + H2O <-> L-alanine + L-threonine  (cytosol)
   Genes: (HMPREF9022_RS00190 or HMPREF9022_RS19490) or (HMPREF9022_RS20140 or HMPREF9022_RS21820) or HMPREF9022_RS20000 or HMPREF9022_RS16760 or (HMPREF9022_RS16760 or HMPREF9022_RS10800)

8. Hydrolysis of L-methionyl-L-alanine, EC 3.4.11.23
   H2O + L-methionyl-L-alanine <-> L-alanine + L-methionine  (cytosol)
   Genes: (HMPREF9022_RS00190 or HMPREF9022_RS19490) or (HMPREF9022_RS20140 or HMPREF9022_RS21820) or HMPREF9022_RS20000 or HMPREF9022_RS16760 or (HMPREF9022_RS16760 or HMPREF9022_RS10800)

9. Hydrolysis of Glycyl-L-methionine, EC 3.4.11.23
   Glycyl-L-methionine + H2O <-> Glycine + L-methionine  (cytosol)
   Genes: (HMPREF9022_RS00190 or HMPREF9022_RS19490) or (HMPREF9022_RS21820 or HMPREF9022_RS20140) or HMPREF9022_RS20000 or HMPREF9022_RS16760 or (HMPREF9022_RS16760 or HMPREF9022_RS10800)

10. Hydrolysis of Glycyl-L-asparagine, EC 3.4.11.23
   Glycyl-L-asparagine + H2O <-> L-asparagine + Glycine  (cytosol)
   Genes: (HMPREF9022_RS00190 or HMPREF9022_RS19490) or (HMPREF9022_RS20140 or HMPREF9022_RS21820) or HMPREF9022_RS20000 or HMPREF9022_RS16760 or (HMPREF9022_RS16760 or HMPREF9022_RS10800)

11. Hydrolysis of Glycyl-L-aspartate, EC 3.4.11.23
   Glycyl-L-aspartate + H2O <-> L-aspartate + Glycine  (cytosol)
   Genes: (HMPREF9022_RS19490 or HMPREF9022_RS00190) or (HMPREF9022_RS20140 or HMPREF9022_RS21820) or HMPREF9022_RS20000 or HMPREF9022_RS16760 or (HMPREF9022_RS10800 or HMPREF9022_RS16760)

12. Hydrolysis of Glycyl-L-glutamine, EC 3.4.11.23
   Glycyl-L-glutamine + H2O <-> L-glutamine + Glycine  (cytosol)
   Genes: (HMPREF9022_RS19490 or HMPREF9022_RS00190) or (HMPREF9022_RS20140 or HMPREF9022_RS21820) or HMPREF9022_RS20000 or HMPREF9022_RS16760 or (HMPREF9022_RS10800 or HMPREF9022_RS16760)

13. Hydrolysis of Glycyl-L-glutamate, EC 3.4.11.23
   Glycyl-L-glutamate + H2O <-> L-glutamate + Glycine  (cytosol)
   Genes: (HMPREF9022_RS00190 or HMPREF9022_RS19490) or (HMPREF9022_RS20140 or HMPREF9022_RS21820) or HMPREF9022_RS20000 or HMPREF9022_RS16760 or (HMPREF9022_RS16760 or HMPREF9022_RS10800)

14. Hydrolysis of Glycylleucine, EC 3.4.11.2
   Glycylleucine + H2O <-> Glycine + L-leucine  (cytosol)
   Genes: (HMPREF9022_RS00190 or HMPREF9022_RS19490) or (HMPREF9022_RS21820 or HMPREF9022_RS20140) or HMPREF9022_RS20000 or HMPREF9022_RS16760 or (HMPREF9022_RS10800 or HMPREF9022_RS16760)

15. Hydrolysis of Glycylphenylalanine, EC 3.4.11.2
   Glycylphenylalanine + H2O <-> Glycine + L-phenylalanine  (cytosol)
   Genes: (HMPREF9022_RS19490 or HMPREF9022_RS00190) or (HMPREF9022_RS21820 or HMPREF9022_RS20140) or HMPREF9022_RS20000 or HMPREF9022_RS16760 or (HMPREF9022_RS16760 or HMPREF9022_RS10800)

16. Hydrolysis of Prolylglycine, EC 3.4.13.18
   Glycylproline + H2O <-> Glycine + L-proline  (cytosol)
   Genes: (HMPREF9022_RS00190 or HMPREF9022_RS19490) or (HMPREF9022_RS20140 or HMPREF9022_RS21820) or HMPREF9022_RS20000 or HMPREF9022_RS16760 or (HMPREF9022_RS10800 or HMPREF9022_RS16760)

17. Hydrolysis of Glycyl-L-tyrosine, EC 3.4.11.23
   Glycyl-L-tyrosine + H2O <-> Glycine + L-tyrosine  (cytosol)
   Genes: (HMPREF9022_RS19490 or HMPREF9022_RS00190) or (HMPREF9022_RS20140 or HMPREF9022_RS21820) or HMPREF9022_RS20000 or HMPREF9022_RS16760 or (HMPREF9022_RS16760 or HMPREF9022_RS10800)

18. Gly-Cys aminopeptidase
   Gly-Cys + H2O -> L-cysteine + Glycine  (cytosol)
   Genes: (HMPREF9022_RS00190 or HMPREF9022_RS19490) or (HMPREF9022_RS20140 or HMPREF9022_RS21820) or HMPREF9022_RS20000 or HMPREF9022_RS16760 or (HMPREF9022_RS16760 or HMPREF9022_RS10800)

Genes: HMPREF9022_RS00190, HMPREF9022_RS19490, HMPREF9022_RS20140, HMPREF9022_RS21820, HMPREF9022_RS20000, HMPREF9022_RS16760, HMPREF9022_RS10800

Subsystem: Peptide metabolism